AGORA2 Escherichia coli EC1845: Miscellaneous
Organism: Escherichia coli EC1845
16 reactions and 31 genes.

- ADP + beta-L-Aldose 1-phosphate <=> ADP-aldose + phosphate in the cytosol. ADP:alpha-D-aldose-1-phosphate adenylyltransferase, encoded by WP_001090366.1.
- Amide + H2O <=> R total + Ammonium in the cytosol. Amide hydrolase, encoded by WP_001301638.1 or ECEC1845_RS02665.
- 2,3-bisphosphonato-D-glycerate(5-) + ATP + H+ <=> ADP + Cyclic 2,3-bisphospho-D-glycerate + phosphate in the cytosol. cyclic 2,3-diphosphoglycerate synthase, encoded by ECEC1845_RS08810 or WP_001219242.1.
- L-arginine + Glyceraldehyde 3-phosphate <=> H+ + L-N2-(2-Carboxyethyl)arginine + phosphate in the cytosol. D-Glyceraldehyde 3-phosphate phosphatase, encoded by ECEC1845_RS06610 or WP_000357265.1.
- CO2 + H2O <=> H+ + Bicarbonate in the cytosol. Carboxylic Acid Dissociation (EC 4.2.1.1), encoded by (ECEC1845_RS24400 or WP_000658652.1 or ECEC1845_RS23200) or WP_000651595.1.
- Peptidylproline-(Omega=0) <=> Peptidylproline-(Omega=180) in the cytosol. Peptidylproline Cis-Trans-Isomerase (EC 5.2.1.8), encoded by WP_000861334.1.
- N-Substituted-Aminoacyl-tRNA + H2O => N-Substituted-Amino-Acid + tRNA in the cytosol. Aminoacyl-tRNA Aminoacylhydrolase (EC 3.1.1.29), encoded by ECEC1845_RS03335.
- Peptide-2-[3-Carboxy-3-(Methylammonio)Propyl]-L-Histidine + S-Adenosyl-L-homocysteine + H+ <=> Peptide-2-(3-Carboxy-3-Aminopropyl)-L-Histidine + S-Adenosyl-L-methionine in the cytosol. S-Adenosyl-L-Methionine:2- (3-Carboxy-3-Aminopropyl)-L-Histidine Methyltransferase (EC 2.1.1.98), encoded by WP_000838077.1 or ECEC1845_RS19275 or WP_000068725.1.
- 2-Hydroxymethylnaphthalene + NAD+ <=> 2-Naphthaldehyde + H+ + NADH in the cytosol. alcohol:NAD+ oxidoreductase, encoded by ECEC1845_RS01110 or ECEC1845_RS04640 or ECEC1845_RS23260 or ECEC1845_RS17390 or ECEC1845_RS16100.
- 1-Hydroxymethylnaphthalene + NAD+ <=> 1-Naphthaldehyde + H+ + NADH in the cytosol. alcohol:NAD+ oxidoreductase, encoded by ECEC1845_RS01110 or ECEC1845_RS04640 or ECEC1845_RS23260 or ECEC1845_RS16100 or ECEC1845_RS17390.
- H2O + Phosphate monoester <=> H+ + alcohol + phosphate in the cytosol. Orthophosphoric-monoester phosphohydrolase (alkaline optimum), encoded by WP_000985542.1 or WP_000114290.1.
- NAD+ + Peptide diphthamide <=> H+ + Nicotinamide + Peptide N-(ADP-D-ribosyl)diphthamide in the cytosol. NAD+:peptide-diphthamide N-(ADP-D-ribosyl)transferase, encoded by WP_000477811.1 or ECEC1845_RS00625.
- Primary alcohol + NAD+ <=> Aldehyde + H+ + NADH in the cytosol. primary_alcohol:NAD+ oxidoreductase, encoded by ECEC1845_RS01110 or ECEC1845_RS04640 or ECEC1845_RS17390 or ECEC1845_RS16100 or ECEC1845_RS23260.
- [Acetyl-CoA carboxylase] phosphate + H2O <=> [Acetyl-CoA carboxylase] + H+ + phosphate in the cytosol. [Acetyl-CoA carboxylase] phosphate phosphohydrolase, encoded by WP_000482901.1 or WP_000057871.1.
- Hydrogen peroxide + methanol => formaldehyde + 2 H2O in the cytosol. Peroxidase (Multiple Substrates) (EC 1.11.1.21, 1.11.1.6, 1.11.1.7), encoded by (WP_000488340.1 or ECEC1845_RS23675 or ECEC1845_RS02735 or ECEC1845_RS14615) or (ECEC1845_RS02735 or ECEC1845_RS23675).
- Secondary alcohol + NAD+ <=> H+ + Ketone + NADH in the cytosol. Secondary_alcohol:NAD+ oxidoreductase, encoded by ECEC1845_RS17390 or ECEC1845_RS16100 or ECEC1845_RS23260 or ECEC1845_RS04640 or ECEC1845_RS01110.

Genes: WP_001090366.1, WP_001301638.1, ECEC1845_RS02665, ECEC1845_RS08810, WP_001219242.1, ECEC1845_RS06610, WP_000357265.1, ECEC1845_RS24400, WP_000658652.1, ECEC1845_RS23200, WP_000651595.1, WP_000861334.1, ECEC1845_RS03335, WP_000838077.1, ECEC1845_RS19275, WP_000068725.1, ECEC1845_RS01110, ECEC1845_RS04640, ECEC1845_RS23260, ECEC1845_RS17390, ECEC1845_RS16100, WP_000985542.1, WP_000114290.1, WP_000477811.1, ECEC1845_RS00625, WP_000482901.1, WP_000057871.1, WP_000488340.1, ECEC1845_RS23675, ECEC1845_RS02735, ECEC1845_RS14615